Pyruvate metabolism in Paenisporosarcina sp HGH0030
Subsystem of AGORA2 Paenisporosarcina sp HGH0030, a genome-scale metabolic model of Paenisporosarcina sp HGH0030, version 2.01. It holds 9 reactions and 14 genes.
Reactions are grouped by the subsystem they have in other AGORA2 strains.

1. aldehyde dehydrogenase (aminoacetaldehyde, nad[c]), EC 1.2.1.3
   Aminoacetaldehyde + Water + Nicotinamide adenine dinucleotide <=> Glycine + 2 proton + Nicotinamide adenine dinucleotide - reduced  (cytoplasm)
   Genes: HMPREF1210_RS11225 or HMPREF1210_RS06800 or HMPREF1210_RS11055

2. Acetyl-CoA:carbon-dioxide ligase (ADP-forming), EC 6.4.1.2
   Acetyl-CoA + Carboxybiotin-carboxyl-carrier protein => Holocarboxylase (biotin covalent bound to Lys residue of apoC) + Malonyl-CoA  (cytoplasm)
   Genes: (HMPREF1210_RS02380 or HMPREF1210_RS00800) and (HMPREF1210_RS00805 or HMPREF1210_RS02380)

3. acetate kinase, EC 2.7.2.1
   Acetate + ATP <=> Acetyl phosphate + ADP  (cytoplasm)
   Genes: HMPREF1210_RS00640

4. phosphotransacetylase, EC 2.3.1.8
   Acetyl-CoA + hydrogenphosphate <=> Acetyl phosphate + Coenzyme A  (cytoplasm)
   Genes: HMPREF1210_RS08860

5. 2-Oxogluterate synthase, EC 1.2.4.2, 1.8.1.4, 2.3.1.61
   Carbon dioxide + Nicotinamide adenine dinucleotide - reduced + Succinyl-CoA => 2-Oxoglutarate + Coenzyme A + Nicotinamide adenine dinucleotide  (cytoplasm)
   Genes: HMPREF1210_RS03930 or HMPREF1210_RS03925

6. alcohol dehydrogenase (butanol), EC 1.1.1.-
   butanol + Nicotinamide adenine dinucleotide <=> Butanal + proton + Nicotinamide adenine dinucleotide - reduced  (cytoplasm)
   Genes: HMPREF1210_RS12080 and unknown gene

7. Hydroxyacylglutathione Hydrolase, EC 3.1.2.6
   Water + (R)-S-lactoylglutathionate(1-) => Reduced glutathione + proton + D-lactate  (cytoplasm)
   Genes: HMPREF1210_RS02560

8. Lactaldehyde Dehydrogenase, EC 1.2.1.22
   Water + (S)-lactaldehyde + Nicotinamide adenine dinucleotide => 2 proton + L-lactate + Nicotinamide adenine dinucleotide - reduced  (cytoplasm)
   Genes: HMPREF1210_RS09190

9. Methylglyoxal Synthase, EC 4.2.3.3
   Dihydroxyacetone phosphate => methylglyoxal + hydrogenphosphate  (cytoplasm)
   Genes: HMPREF1210_RS04360

Genes: HMPREF1210_RS11225, HMPREF1210_RS06800, HMPREF1210_RS11055, HMPREF1210_RS02380, HMPREF1210_RS00800, HMPREF1210_RS00805, HMPREF1210_RS00640, HMPREF1210_RS03930, HMPREF1210_RS03925, HMPREF1210_RS12080, HMPREF1210_RS02560, HMPREF1210_RS09190, HMPREF1210_RS04360, HMPREF1210_RS08860